Pathway: Glycolysis / Gluconeogenesis - Escherichia coli O55:H7 CB9615 (EPEC)
KEGG pathway eok00010
Organism: Escherichia coli O55:H7 CB9615 (EPEC) (Prokaryotes > Bacteria > Enterobacteria > Escherichia)
Genes are placed on KEGG's reference pathway by orthology. The organism may not use every step.
Class: Metabolism > Carbohydrate metabolism

[Glycolysis (Embden-Meyerhof pathway), glucose => pyruvate (module M00001, complete in this genome)]
1. alpha-D-Glucose => alpha-D-Glucose 6-phosphate. ATP + alpha-D-Glucose <=> ADP + alpha-D-Glucose 6-phosphate (R01786, EC 2.7.1.2). Catalysed by glucokinase: glk (G2583_2921).
2. alpha-D-Glucose 6-phosphate <=> D-Fructose 6-phosphate (R13199, EC 5.3.1.9). Catalysed by glucose-6-phosphate isomerase: pgi (G2583_4850).
3. D-Fructose 6-phosphate => D-Fructose 1,6-bisphosphate. ATP + D-Fructose 6-phosphate <=> ADP + D-Fructose 1,6-bisphosphate (R00756, EC 2.7.1.11). Catalysed by 6-phosphofructokinase 1: pfkA (G2583_4720); 6-phosphofructokinase 2: pfkB (G2583_2169).
4. D-Fructose 1,6-bisphosphate <=> Glycerone phosphate + D-Glyceraldehyde 3-phosphate (R01068, EC 4.1.2.13). Catalysed by fructose-bisphosphate aldolase, class II: fbaA (G2583_3579), G2583_4912; fructose-bisphosphate aldolase, class I: fbaB (G2583_2629).
5. Glycerone phosphate <=> D-Glyceraldehyde 3-phosphate. D-Glyceraldehyde 3-phosphate <=> Glycerone phosphate (R01015, EC 5.3.1.1). Catalysed by triosephosphate isomerase (TIM): tpiA (G2583_4724).
6. D-Glyceraldehyde 3-phosphate <=> 3-Phospho-D-glyceroyl phosphate. D-Glyceraldehyde 3-phosphate + Orthophosphate + NAD+ <=> 3-Phospho-D-glyceroyl phosphate + NADH + H+ (R01061, EC 1.2.1.12). Catalysed by glyceraldehyde 3-phosphate dehydrogenase (phosphorylating): gapC (G2583_1778), gapA (G2583_2226).
7. 3-Phospho-D-glyceroyl phosphate <=> 3-Phospho-D-glycerate. ATP + 3-Phospho-D-glycerate <=> ADP + 3-Phospho-D-glyceroyl phosphate (R01512, EC 2.7.2.3). Catalysed by phosphoglycerate kinase: pgk (G2583_3580).
8. 3-Phospho-D-glycerate <=> 2-Phospho-D-glycerate. 2-Phospho-D-glycerate <=> 3-Phospho-D-glycerate (R01518, EC 5.4.2.11, 5.4.2.12). Catalysed by 2,3-bisphosphoglycerate-dependent phosphoglycerate mutase: gpmA (G2583_0921); 2,3-bisphosphoglycerate-independent phosphoglycerate mutase: gpmM (G2583_4351); 2,3-bisphosphoglycerate-dependent phosphoglycerate mutase: ytjC (G2583_5254).
9. 2-Phospho-D-glycerate <=> Phosphoenolpyruvate. 2-Phospho-D-glycerate <=> Phosphoenolpyruvate + H2O (R00658, EC 4.2.1.11). Catalysed by enolase 1/2/3: eno (G2583_3431).
10. Phosphoenolpyruvate => Pyruvate. ATP + Pyruvate <=> ADP + Phosphoenolpyruvate (R00200, EC 2.7.1.40). Catalysed by pyruvate kinase: pykF (G2583_2071), pykA (G2583_2306).

[Gluconeogenesis, oxaloacetate => fructose-6P (module M00003, complete in this genome)]
1. Oxaloacetate => Phosphoenolpyruvate. ATP + Oxaloacetate <=> ADP + Phosphoenolpyruvate + CO2 (R00341, EC 4.1.1.49). Catalysed by phosphoenolpyruvate carboxykinase (ATP): pck (G2583_4100).
2. Phosphoenolpyruvate <=> 2-Phospho-D-glycerate. Reaction R00658 (eno), as in step 9 of module M00001.
3. 2-Phospho-D-glycerate <=> 3-Phospho-D-glycerate. Reaction R01518 (gpmA, gpmM, ytjC), as in step 8 of module M00001.
4. 3-Phospho-D-glycerate <=> 3-Phospho-D-glyceroyl phosphate. Reaction R01512 (pgk), as in step 7 of module M00001.
5. 3-Phospho-D-glyceroyl phosphate <=> D-Glyceraldehyde 3-phosphate. Reaction R01061 (gapC, gapA), as in step 6 of module M00001.
6. D-Glyceraldehyde 3-phosphate <=> Glycerone phosphate. Reaction R01015 (tpiA), as in step 5 of module M00001.
7. Glycerone phosphate + D-Glyceraldehyde 3-phosphate <=> D-Fructose 1,6-bisphosphate. Reaction R01068 (fbaA, G2583_4912, fbaB), as in step 4 of module M00001.
8. D-Fructose 1,6-bisphosphate => D-Fructose 6-phosphate. D-Fructose 1,6-bisphosphate + H2O <=> D-Fructose 6-phosphate + Orthophosphate (R00762, EC 3.1.3.11). Catalysed by fructose-1,6-bisphosphatase II: yggF (G2583_3589), glpX (G2583_4730); fructose-1,6-bisphosphatase I: fbp (G2583_5061).

[Pyruvate oxidation, pyruvate => acetyl-CoA (module M00307, complete in this genome)]
1. Pyruvate + Thiamin diphosphate => 2-(alpha-Hydroxyethyl)thiamine diphosphate. Pyruvate + Thiamin diphosphate <=> 2-(alpha-Hydroxyethyl)thiamine diphosphate + CO2 (R00014, EC 1.2.4.1). Catalysed by pyruvate dehydrogenase E1 component: aceE (G2583_0118).
2. 2-(alpha-Hydroxyethyl)thiamine diphosphate + Enzyme N6-(lipoyl)lysine <=> [Dihydrolipoyllysine-residue acetyltransferase] S-acetyldihydrolipoyllysine + Thiamin diphosphate (R03270, EC 1.2.4.1). Catalysed by pyruvate dehydrogenase E1 component: aceE.
3. [Dihydrolipoyllysine-residue acetyltransferase] S-acetyldihydrolipoyllysine <=> Acetyl-CoA + Enzyme N6-(dihydrolipoyl)lysine. Acetyl-CoA + Enzyme N6-(dihydrolipoyl)lysine <=> CoA + [Dihydrolipoyllysine-residue acetyltransferase] S-acetyldihydrolipoyllysine (R02569, EC 2.3.1.12). Catalysed by pyruvate dehydrogenase E2 component (dihydrolipoyllysine-residue acetyltransferase): aceF (G2583_0119).
  Alternative to steps 1-3: Pyruvate => Acetyl-CoA. Pyruvate + CoA + NAD+ <=> Acetyl-CoA + CO2 + NADH + H+ (R00209, EC 1.2.1.104). Catalysed by pyruvate dehydrogenase E1 component: aceE; dihydrolipoyl dehydrogenase: lpd (G2583_0120); pyruvate dehydrogenase E2 component (dihydrolipoyllysine-residue acetyltransferase): aceF. Alternatively: 2 Reduced ferredoxin + Acetyl-CoA + CO2 + 2 H+ <=> 2 Oxidized ferredoxin + Pyruvate + CoA (R01196, EC 1.2.7.1). Catalysed by pyruvate-ferredoxin/flavodoxin oxidoreductase: ydbK (G2583_1754). Alternatively: Pyruvate + CoA + Oxidized flavodoxin <=> Acetyl-CoA + CO2 + Reduced flavodoxin (R10866, EC 1.2.8.1). Catalysed by pyruvate-ferredoxin/flavodoxin oxidoreductase: ydbK.
4. Enzyme N6-(dihydrolipoyl)lysine <=> Enzyme N6-(lipoyl)lysine. Enzyme N6-(dihydrolipoyl)lysine + NAD+ <=> Enzyme N6-(lipoyl)lysine + NADH + H+ (R07618, EC 1.8.1.4). Catalysed by dihydrolipoyl dehydrogenase: lpd.

[Further reactions]
  alpha-D-Glucose <=> beta-D-Glucose (R01602, EC 5.1.3.3). Catalysed by aldose 1-epimerase: galM (G2583_0922).
  beta-D-Glucose => beta-D-Glucose 6-phosphate. ATP + beta-D-Glucose <=> ADP + beta-D-Glucose 6-phosphate (R01600, EC 2.7.1.2). Catalysed by glucokinase: glk.
  alpha-D-Glucose 6-phosphate <=> beta-D-Glucose 6-phosphate (R02739, EC 5.1.3.15, 5.3.1.9). Catalysed by glucose-6-phosphate 1-epimerase: yeaD (G2583_2227); glucose-6-phosphate isomerase: pgi.
  alpha-D-Glucose 6-phosphate <=> beta-D-Fructose 6-phosphate (R02740, EC 5.3.1.9). Catalysed by glucose-6-phosphate isomerase: pgi.
  Pyruvate <=> Phosphoenolpyruvate. ATP + Pyruvate + H2O <=> AMP + Phosphoenolpyruvate + Orthophosphate (R00199, EC 2.7.9.2). Catalysed by pyruvate, water dikinase: pps (G2583_2099).
  Acetate => Acetyl-CoA. ATP + Acetate + CoA <=> AMP + Diphosphate + Acetyl-CoA (R00235, EC 6.2.1.1). Catalysed by acetyl-CoA synthetase: acs (G2583_4894).
  Acetaldehyde <=> Acetate. Acetaldehyde + NADP+ + H2O <=> Acetate + NADPH + H+ (R00711, EC 1.2.1.-). Catalysed by aldehyde dehydrogenase: aldB (G2583_4323).
  Ethanol <=> Acetaldehyde. Ethanol + NADP+ <=> Acetaldehyde + NADPH + H+ (R00746, EC 1.1.1.2). Catalysed by alcohol/geraniol dehydrogenase (NADP+): yjgB (G2583_5094); alcohol dehydrogenase (NADP+): yahK (G2583_0435).
  Ethanol <=> Acetaldehyde. Ethanol + NAD+ <=> Acetaldehyde + NADH + H+ (R00754, EC 1.1.1.1). Catalysed by S-(hydroxymethyl)glutathione dehydrogenase / alcohol dehydrogenase: frmA (G2583_0469); alcohol dehydrogenase: eutG (G2583_2975); acetaldehyde dehydrogenase / alcohol dehydrogenase: adhE (G2583_1513); alcohol dehydrogenase, propanol-preferring: adhP (G2583_1841); alcohol dehydrogenase: yiaY (G2583_4325).
  D-Glucose 1-phosphate => alpha-D-Glucose. D-Glucose 1-phosphate + H2O <=> alpha-D-Glucose + Orthophosphate (R00947, EC 3.1.3.10). Catalysed by glucose-1-phosphatase: agp (G2583_1236); glucose-1-phosphatase: yihX (G2583_4686).
  D-Glucose 1-phosphate <=> alpha-D-Glucose 6-phosphate (R00959, EC 5.4.2.2). Catalysed by phosphoglucomutase: pgm (G2583_0849).
  D-Glucose => alpha-D-Glucose 6-phosphate. Protein N(pi)-phospho-L-histidine + D-Glucose <=> Protein histidine + alpha-D-Glucose 6-phosphate (R02738, EC 2.7.1.199). Catalysed by sugar PTS system EIIA component: crr (G2583_2949); glucose PTS system EIICB or EIICBA component: ptsG (G2583_1361); maltose/glucose PTS system EIICB component: malX (G2583_2015).
  Salicin => Salicin 6-phosphate. Protein N(pi)-phospho-L-histidine + Salicin <=> Protein histidine + Salicin 6-phosphate (R04394, EC 2.7.1.-). Catalysed by beta-glucoside (arbutin/salicin/cellobiose) PTS system EIICB component: ascF (G2583_3363); sugar PTS system EIIA component: crr.
  Salicin 6-phosphate => beta-D-Glucose 6-phosphate. Salicin 6-phosphate + H2O <=> Salicyl alcohol + beta-D-Glucose 6-phosphate (R05134, EC 3.2.1.86). Catalysed by 6-phospho-beta-glucosidase: chbF (G2583_2180); 6-phospho-beta-glucosidase: ascB (G2583_3364), bglA (G2583_3554).
  Arbutin => Arbutin 6-phosphate. Protein N(pi)-phospho-L-histidine + Arbutin <=> Protein histidine + Arbutin 6-phosphate (R05132, EC 2.7.1.-). Catalysed by beta-glucoside (arbutin/salicin/cellobiose) PTS system EIICB component: ascF; sugar PTS system EIIA component: crr.
  Arbutin 6-phosphate => beta-D-Glucose 6-phosphate. Arbutin 6-phosphate + H2O <=> Hydroquinone + beta-D-Glucose 6-phosphate (R05133, EC 3.2.1.86). Catalysed by 6-phospho-beta-glucosidase: chbF; 6-phospho-beta-glucosidase: ascB, bglA.

[Modules complete in this genome]
  Glycolysis, core module involving three-carbon compounds (M00002)
  Gluconeogenesis, oxaloacetate => fructose-6P (M00003)
  Glycolysis (Embden-Meyerhof pathway), glucose => pyruvate (M00001)
  Pyruvate oxidation, pyruvate => acetyl-CoA (M00307)
